One subsystem of AGORA 1.03 Peptoniphilus harei ACS-146-V-Sch2b, a genome-scale metabolic model of Peptoniphilus harei ACS-146-V-Sch2b: 11 reactions and 8 genes.

- 2-Oxoglutarate + L-isoleucine <=> 3-methyl-2-oxopentanoate + L-glutamate(1-) in the cytosol. Isoleucine Transaminase (EC 2.6.1.42), encoded by 908338.3.peg.1172.
- 3-methyl-2-oxopentanoate + CoA + NAD+ => 2-methylbutanoyl-CoA(4-) + CO2 + NADH in the cytosol. 2-oxoisovalerate dehydrogenase (acylating; 3-methyl-2-oxopentanoate) (EC 1.2.1, 1.2.1.25), encoded by unknown gene.
- 2 2-methylbutanoyl-CoA(4-) + O2 => 2 2-methylcrotonoyl-CoA(4-) + 2 H2O in the cytosol. (S)-2-methylbutanoyl-CoA:oxygen 2,3-oxidoreductase (EC 1.3.99.2), encoded by g.3675.peg.150 or g.3675.peg.501 or g.3675.peg.681.
- 2-Oxoglutarate + L-leucine <=> 4-methyl-2-oxopentanoate + L-glutamate(1-) in the cytosol. Leucine Transaminase (EC 2.6.1.42, 2.6.1.6, 2.6.1.67), encoded by 908338.3.peg.1172.
- 4-methyl-2-oxopentanoate + CoA + NAD+ <=> CO2 + Isovaleryl-CoA + NADH in the cytosol. 2-oxoisovalerate dehydrogenase (acylating; 4-methyl-2-oxopentaoate) (EC 1.2.1, 1.2.1.25), encoded by unknown gene.
- 2-Oxoglutarate + L-valine <=> 3-methyl-2-oxobutanoate + L-glutamate(1-) in the cytosol. Valine Transaminase (EC 2.6.1.42, 2.6.1.6), encoded by 908338.3.peg.1172.
- 3-methyl-2-oxobutanoate + CoA + NAD+ => CO2 + isobutyryl-CoA(4-) + NADH in the cytosol. 2-oxoisovalerate dehydrogenase (acylating; 3-methyl-2-oxobutanoate) (EC 1.2.1.25), no gene assigned.
- 2 isobutyryl-CoA(4-) + O2 => 2 2-Methylprop-2-enoyl-CoA + 2 H2O in the cytosol. acyl-CoA dehydrogenase (Isobutiryl-CoA) (EC 1.3.99.2), encoded by g.3675.peg.150 or g.3675.peg.501 or g.3675.peg.681.
- 2-methylacetoacetyl-CoA(4-) + CoA => Acetyl-CoA + Propanoyl-CoA in the cytosol. 2-Methylacetyl-CoA thiolase (EC 2.3.1.16, 2.3.1.9), encoded by g.3675.peg.517.
- H+ + (S)-methylmalonyl-CoA(5-) => CO2 + Propanoyl-CoA in the cytosol. Methylmalonyl Coenzyme A Decarboxylase (EC 4.1.1.41, 4.1.1.9), encoded by g.3675.peg.73.
- CoA + NAD+ + Propanal => H+ + NADH + Propanoyl-CoA in the cytosol. methylmalonate-semialdehyde dehydrogenase (propanol) (EC 1.2.1.87), encoded by g.3675.peg.586 or g.3675.peg.334.

Genes: g.3675.peg.150, g.3675.peg.501, g.3675.peg.681, 908338.3.peg.1172, g.3675.peg.517, g.3675.peg.73, g.3675.peg.586, g.3675.peg.334

Subsystem: Valine, leucine, and isoleucine metabolism